Organism: Bos taurus
Category: Metabolite Pathway / Metabolic
Propagated by homology from SMP0019152

Summary:
A triglyceride (TG, triacylglycerol, TAG, or triacylglyceride) is an ester derived from glycerol and three fatty acids. Triglycerides are the main constituents of body fat in humans and other animals, as well as vegetable fat. They are also present in the blood to enable the bidirectional transference of adipose fat and blood glucose from the liver, and are a major component of human skin oils. (Wikipedia) De novo biosynthesis of triglycerides is also known as the phosphatidic acid pathway, and it is mainly associated with the liver and adipose tissue. All membrane-localized enzymes are coloured dark green in the image. First, dihydroxyacetone phosphate (or glycerone phosphate) from glycolysis is used by the cytosolic enzyme glycerol-3-phosphate dehydrogenase [NAD(+)] to synthesize sn-glycerol 3-phosphate. Second, the mitochondrial outer membrane enzyme glycerol-3-phosphate acyltransferase esterifies an acyl-group to the sn-1 position of sn-glycerol 3-phosphate to form 1-acyl-sn-glycerol 3-phosphate (lysophosphatidic acid or LPA). The next three steps are localized to the endoplasmic reticulum membrane. The enzyme 1-acyl-sn-glycerol-3-phosphate acyltransferase converts LPA into phosphatidic acid (1,2-diacyl-sn-glycerol 3-phosphate) by esterifying an acyl-group to the sn-2 position of the glycerol backbone. Next, magnesium-dependent phosphatidate phosphatase catalyzes the conversion of phosphatidic acid into diacylglycerol. Last, the enzyme diacylglycerol O-acyltransferase synthesizes triacylglycerol from diacylglycerol and a fatty acyl-CoA.

Reactions among these elements:
1. Dihydroxyacetone phosphate + NADH => Glycerol 3-phosphate + NAD; enzyme: Glycerol-3-phosphate dehydrogenase [NAD(+)], cytoplasmic (GPD1)
2. Eicosanoyl-CoA + Glycerol 3-phosphate => Coenzyme A + LysoPA(20:0/0:0); enzyme: Glycerol-3-phosphate acyltransferase (GNPAT)
3. LysoPA(20:0/0:0) + Meadoyl-CoA => Coenzyme A + PA(20:0/20:3(5Z,8Z,11Z)); enzyme: 1-Acyl-sn-glycerol-3-phosphate acyltransferase (AGPAT1)
4. PA(20:0/20:3(5Z,8Z,11Z)) + Water => DG(20:0/20:3(5Z,8Z,11Z)/0:0) + Phosphate; enzyme: Phosphatidate phosphatase
5. DG(20:0/20:3(5Z,8Z,11Z)/0:0) + Stearidonoyl-CoA => TG(20:0/20:3(5Z,8Z,11Z)/18:4(6Z,9Z,12Z,15Z)) + Coenzyme A; enzyme: Diacylglycerol O-acyltransferase

Proteins:
Glycerol-3-phosphate dehydrogenase [NAD(+)], cytoplasmic (GPD1, Q5EA88)

Metabolites:
Coenzyme A; DG(20:0/20:3(5Z,8Z,11Z)/0:0); Dihydroxyacetone phosphate; Eicosanoyl-CoA; Glycerol 3-phosphate; Hydrogen Ion; LysoPA(20:0/0:0); Meadoyl-CoA; NAD; NADH; PA(20:0/20:3(5Z,8Z,11Z)); Phosphate; Stearidonoyl-CoA; TG(20:0/20:3(5Z,8Z,11Z)/18:4(6Z,9Z,12Z,15Z)); Water

References:
PMID 16305752, PMID 16276094, PMID 11860120, PMID 19393038, PMID 11827942, PMID 12077321

Pathway: De Novo Triacylglycerol Biosynthesis TG(20:0/20:3(5Z,8Z,11Z)/18:4(6Z,9Z,12Z,15Z)) (SMP0152793)